Reactions with no subsystem in Colwellia psychrerythraea (strain 34H / ATCC BAA-681) (part 2 of 6)
Subsystem of Path2Models BMID000000141798, a genome-scale metabolic model of Colwellia psychrerythraea (strain 34H / ATCC BAA-681). It holds 792 reactions and 585 genes.

- H(+) + UDP-2,3-bis(3-hydroxytetradecanoyl)-D-glucosamine(2-) + holo-[acyl-carrier protein] <=> UDP-3-O-[(3R)-3-hydroxytetradecanoyl]-D-glucosamine(1-) + an (3R)-3-hydroxymyristoyl-[acp] in the intracellular. MNXR38093_i (EC 2.3.1.191), encoded by MetaCyc_GI48_1563_MONOMER.
- H2O + a trans tetradec-2-enoyl-[acp] <=> an (3R)-3-hydroxymyristoyl-[acp] in the intracellular. MNXR23879_i (EC 4.2.1.59), encoded by MetaCyc_GI48_1564_MONOMER.
- H(+) + NADPH + a 3-oxo-myristoyl-[acp] <=> NADP(+) + an (3R)-3-hydroxymyristoyl-[acp] in the intracellular. MNXR23878_i (EC 1.1.1.100), encoded by MetaCyc_GI48_665_MONOMER.
- H(+) + NADPH + 7,8-dihydromonapterin <=> tetrahydromonapterin + NADP(+) in the intracellular. MNXR63938_i (EC 1.5.1.-), no gene assigned.
- glycolaldehyde + H(+) + NADPH <=> ethylene glycol + NADP(+) in the intracellular. RXN-14023, encoded by MetaCyc_GI48_387_MONOMER or MetaCyc_GI48_1321_MONOMER or MetaCyc_GI48_1885_MONOMER or MetaCyc_GI48_2053_MONOMER or MetaCyc_GI48_3359_MONOMER or MetaCyc_GI48_3862_MONOMER or MetaCyc_GI48_4670_MONOMER.
- H(+) + H(+) + apo-4'-lycopenoate + NADPH <=> apo-4'-lycopenal + H2O + NADP(+) in the intracellular. MNXR62516_i (EC 1.2.1.-), encoded by MetaCyc_GI48_387_MONOMER or MetaCyc_GI48_1321_MONOMER or MetaCyc_GI48_1885_MONOMER or MetaCyc_GI48_2053_MONOMER or MetaCyc_GI48_3359_MONOMER or MetaCyc_GI48_3862_MONOMER or MetaCyc_GI48_4670_MONOMER.
- H2O + aldehyde + NADP(+) <=> 2 H(+) + NADPH + fatty acid anion in the intracellular. aldehyde:NADP+ oxidoreductase (EC 1.2.1.4, 1.2.1.5), encoded by MetaCyc_GI48_387_MONOMER or MetaCyc_GI48_1321_MONOMER or MetaCyc_GI48_1885_MONOMER or MetaCyc_GI48_2053_MONOMER or MetaCyc_GI48_3359_MONOMER or MetaCyc_GI48_3862_MONOMER or MetaCyc_GI48_4670_MONOMER.
- H2O + an N-acylated aliphatic-L-amino acid <=> fatty acid anion + an aliphatic L-amino acid in the intracellular. MNXR61872_i (EC 3.5.1.14), encoded by MetaCyc_GI48_3343_MONOMER.
- acetate + a 2,3,4-saturated fatty acyl CoA <=> acetyl-CoA(4-) + fatty acid anion in the intracellular. MNXR61847_i (EC 2.8.3.8), encoded by MetaCyc_GI48_3591_MONOMER.
- H2O + fatty aldehyde + NAD(+) <=> H(+) + NADH(2-) + fatty acid anion in the intracellular. MNXR63220_i (EC 1.2.1.3), encoded by MetaCyc_GI48_1451_MONOMER.
- H(+) + fatty acid anion + a primary alcohol <=> carboxylic ester + H2O in the intracellular. Carboxylic-ester hydrolase (EC 3.1.1.1), encoded by MetaCyc_GI48_4279_MONOMER.
- H(+) + fatty acid anion + phosphate <=> acyl monophosphate + H2O in the intracellular. Acyl phosphate phosphohydrolase (EC 3.6.1.7), encoded by MetaCyc_GI48_2248_MONOMER.
- H2O + acyl-CoA <=> H(+) + CoA + fatty acid anion in the intracellular. Acyl-CoA hydrolase (EC 3.1.2.18, 3.1.2.19, 3.1.2.20), encoded by MetaCyc_GI48_4828_MONOMER.
- D-threo-isocitrate(3-) + NAD(+) <=> NADH(2-) + CO(2) + 2-oxoglutarate in the intracellular. MNXR3068_i (EC 1.1.1.286, 1.1.1.41), encoded by MetaCyc_GI48_3540_MONOMER.
- (R)-2-hydroxyglutarate + dioxygen <=> 2-oxoglutarate + hydrogen peroxide in the intracellular. MNXR24262_i (EC 1.1.3.-), encoded by MetaCyc_GI48_4661_MONOMER.
- CO(2) + succinate(2-) + peptide-3-hydroxy-L-aspartate <=> a [protein]-L-aspartate + 2-oxoglutarate + dioxygen in the intracellular. MNXR62060_i (EC 1.14.11.16), encoded by MetaCyc_GI48_4430_MONOMER.
- H(+) + 2-oxoglutarate + an aminated amine donor <=> L-glutamate + a deaminated amine donor in the intracellular. MNXR62712_i (EC 2.6.1.-), no gene assigned.
- 2-oxoglutarate + aromatic amino acid <=> L-glutamate + an aromatic oxo-acid in the intracellular. MNXR61606_i (EC 2.6.1.57), encoded by MetaCyc_GI48_3390_MONOMER or MetaCyc_GI48_4971_MONOMER.
- 3 H(+) + NH4(+) + 2 reduced ferredoxin + 2-oxoglutarate <=> 2 oxidized ferredoxin + H2O + L-glutamate in the intracellular. L-glutamate:ferredoxin oxidoreductase (deaminating) (EC 1.4.7.1), encoded by MetaCyc_GI48_761_MONOMER.
- CO(2) + 2 reduced ferredoxin + succinyl-CoA <=> CoA + 2 oxidized ferredoxin + 2-oxoglutarate in the intracellular. MNXR61480_i (EC 1.2.7.3), no gene assigned.
- dTDP-4-amino-4,6-dideoxy-D-galactose + 2-oxoglutarate <=> dTDP-4-dehydro-6-deoxy-alpha-D-glucose + L-glutamate in the intracellular. dTDP-4-amino-4,6-dideoxy-D-galactose:2-oxoglutarate aminotransferase (EC 2.6.1.-, 2.6.1.59), encoded by MetaCyc_GI48_2093_MONOMER.
- a 5,10-methylene-tetrahydrofolate + ATP + L-glutamate <=> a 5,10-methylene-tetrahydrofolate + ADP + phosphate in the intracellular. MNXR37935_i (EC 6.3.2.17), encoded by MetaCyc_GI48_3801_MONOMER.
- ATP + an N10-formyl-tetrahydrofolate + L-glutamate <=> ADP + an N10-formyl-tetrahydrofolate + phosphate in the intracellular. MNXR37110_i (EC 6.3.2.17), encoded by MetaCyc_GI48_3801_MONOMER.
- a tetrahydrofolate-glutamate + ATP + L-glutamate <=> a tetrahydrofolate-glutamate + ADP + phosphate in the intracellular. MNXR37108_i (EC 6.3.2.17), encoded by MetaCyc_GI48_3801_MONOMER.
- CO(2) + reduced ferredoxin + indol-3-ylacetyl-CoA(4-) <=> CoA + oxidized ferredoxin + 3-(indol-3-yl)pyruvate in the intracellular. 3-(indol-3-yl)pyruvate:ferredoxin oxidoreductase (decarboxylating,CoA-indole-acetylating) (EC 1.2.7.8), encoded by MetaCyc_GI48_2079_MONOMER.
- a 7,8-dihydroxy-long-chain acyl-[acp]: + dioxygen + a reduced flavodoxin <=> 7-oxoheptanoyl-[acyl-carrier-protein]: + an n-alkanal + 2 H2O + an oxidized flavodoxin in the intracellular. RXN-13991, no gene assigned.
- acyl-[acyl-carrier protein] + 2 a reduced flavodoxin + 3 dioxygen <=> a pimelyl-[acp] + an n-alkanal + 2 an oxidized flavodoxin + 3 H2O + H(+) in the intracellular. RXN-13834, no gene assigned.
- 7-oxoheptanoyl-[acyl-carrier-protein]: + an oxidized flavodoxin + H2O <=> a pimelyl-[acp] + a reduced flavodoxin + H(+) in the intracellular. RXN-13837, no gene assigned.
- H(+) + a pimelyl-[acp] + L-alanine zwitterion <=> 8-amino-7-oxononanoic acid zwitterion + CO(2) + holo-[acyl-carrier protein] in the intracellular. MNXR37414_i (EC 2.3.1.47), encoded by MetaCyc_GI48_2595_MONOMER.
- holo-[acyl-carrier protein] + Kdo2-lipid A(6-) <=> (KDO)2-(lauroyl)-lipid IVA + a myristoyl-[acp] in the intracellular. MNXR37201_i (EC 2.3.1.-), encoded by MetaCyc_GI48_2773_MONOMER.
- H(+) + NADH(2-) + a trans tetradec-2-enoyl-[acp] <=> a myristoyl-[acp] + NAD(+) in the intracellular. MNXR23953_i (EC 1.3.1.9), no gene assigned.
- H(+) + a myristoyl-[acp] + malonyl-CoA <=> CoA + CO(2) + a 3-oxo-palmitoyl-[acp] in the intracellular. MNXR63797_i (EC 2.3.1.41), encoded by MetaCyc_GI48_4790_MONOMER or MetaCyc_GI48_2153_MONOMER or MetaCyc_GI48_2299_MONOMER or MetaCyc_GI48_3807_MONOMER.
- H(+) + NADPH + a 3-oxo-palmitoyl-[acp] <=> an (R)-3-hydroxypalmitoyl-[acp] + NADP(+) in the intracellular. MNXR23882_i (EC 1.1.1.100), encoded by MetaCyc_GI48_665_MONOMER.
- H2O + a trans hexadecenoyl-[acp] <=> an (R)-3-hydroxypalmitoyl-[acp] in the intracellular. MNXR20008_i (EC 4.2.1.59), no gene assigned.
- H(+) + aldehyde + NADPH <=> NADP(+) + a primary alcohol in the intracellular. primary_alcohol:NADP+ oxidoreductase (EC 1.1.1.2, 1.1.1.71), encoded by MetaCyc_GI48_817_MONOMER or MetaCyc_GI48_1431_MONOMER or MetaCyc_GI48_3111_MONOMER.
- a primary alcohol + phosphate <=> phosphate monoester (0) + H2O in the intracellular. phosphate-monoester phosphohydrolase (EC 3.1.3.1, 3.1.3.2), encoded by MetaCyc_GI48_1758_MONOMER or MetaCyc_GI48_2981_MONOMER or MetaCyc_GI48_3932_MONOMER or MetaCyc_GI48_3933_MONOMER or MetaCyc_GI48_4423_MONOMER or MetaCyc_GI48_1963_MONOMER or MetaCyc_GI48_1075_MONOMER.
- a primary alcohol + 2 an oxidized cytochrome c550 <=> aldehyde + 2 a reduced cytochrome c550 in the intracellular. MNXR37387_i (EC 1.1.2.8), encoded by MetaCyc_GI48_817_MONOMER or MetaCyc_GI48_1431_MONOMER or MetaCyc_GI48_3111_MONOMER.
- a primary alcohol + an oxidized azurin <=> aldehyde + a reduced azurin in the intracellular. alcohol:azurin oxidoreductase (EC 1.1.9.1), encoded by MetaCyc_GI48_817_MONOMER or MetaCyc_GI48_1431_MONOMER or MetaCyc_GI48_3111_MONOMER.
- 2 an oxidized cytochrome cL + a primary alcohol <=> 2 a reduced cytochrome cL + aldehyde in the intracellular. MNXR37386_i (EC 1.1.2.7), encoded by MetaCyc_GI48_817_MONOMER or MetaCyc_GI48_1431_MONOMER or MetaCyc_GI48_3111_MONOMER.
- H(+) + a 2-oxocarboxylate <=> CO(2) + aldehyde in the intracellular. 2-oxo-acid carboxy-lyase (aldehyde-forming) (EC 4.1.1.1), encoded by MetaCyc_GI48_1007_MONOMER.
- 2 H(+) + L-2-amino-3-oxobutanoate <=> ammonioacetone + CO(2) in the intracellular. R03758 (EC 1.1.1.103), no gene assigned.
- 2 H(+) + S-adenosyl-L-methionine + cobalt-precorrin-7 <=> CO(2) + S-adenosyl-L-homocysteine + cobalt-precorrin-8x in the intracellular. MNXR9219_i (EC 2.1.1.196), no gene assigned.
- cobalt-precorrin-8x <=> cobyrinate in the intracellular. MNXR37818_i, no gene assigned.
- S-adenosyl-L-homocysteine + a methylated methyl acceptor <=> S-adenosyl-L-methionine + a demethylated methyl acceptor in the intracellular. MNXR49698_i (EC 2.1.1.-), no gene assigned.
- H(+) + precorrin-3A(7-) + S-adenosyl-L-homocysteine <=> S-adenosyl-L-methionine + precorrin-2(7-) in the intracellular. MNXR4115_i (EC 2.1.1.130), no gene assigned.
- 4 H(+) + cobalt-precorrin-2 <=> precorrin-2(7-) + Co(2+) in the intracellular. MNXR63613_i (EC 4.99.1.3), no gene assigned.
- 2 H(+) + NADH(2-) + sirohydrochlorin <=> H(+) + precorrin-2(7-) + NAD(+) in the intracellular. MNXR61936_i (EC 1.3.1.76), encoded by MetaCyc_GI48_4229_MONOMER.
- S-adenosyl-L-homocysteine + precorrin-2(7-) <=> S-adenosyl-L-methionine + precorrin-1(8-) in the intracellular. MNXR6043_i (EC 2.1.1.107), encoded by MetaCyc_GI48_72_MONOMER or MetaCyc_GI48_1126_MONOMER or MetaCyc_GI48_4229_MONOMER.
- H(+) + S-adenosyl-L-homocysteine + precorrin-1(8-) <=> S-adenosyl-L-methionine + uroporphyrinogen III(8-) in the intracellular. S-adenosyl-L-methionine:uroporphyrinogen-III C-methyltransferase (EC 2.1.1.107), encoded by MetaCyc_GI48_10_MONOMER or MetaCyc_GI48_72_MONOMER or MetaCyc_GI48_1126_MONOMER or MetaCyc_GI48_4229_MONOMER.
- H(+) + biotin + 2 5'-deoxyadenosine + 2 L-methionine zwitterion + an unsulfurated sulfur acceptor <=> dethiobiotin(1-) + 2 S-adenosyl-L-methionine + S-sulfanyl-[acceptor] in the intracellular. MNXR49040_i (EC 2.8.1.6), encoded by MetaCyc_GI48_2594_MONOMER.
- an L-cysteine desulfurase + S-sulfanyl-[acceptor] <=> an [L-cysteine desulfurase]-S-sulfanyl-L-cysteine + a sulfur acceptor in the intracellular. MNXR49618_i, encoded by MetaCyc_GI48_1132_MONOMER.
- AMP + an L-cysteine desulfurase + a thiocarboxy-adenylated-[ThiS-Protein] <=> an [L-cysteine desulfurase]-S-sulfanyl-L-cysteine + a carboxy-adenylated-[ThiS sulfur-carrier protein] in the intracellular. MNXR22265_i, no gene assigned.
- L-cysteine zwitterion + an L-cysteine desulfurase <=> L-alanine zwitterion + an [L-cysteine desulfurase]-S-sulfanyl-L-cysteine in the intracellular. MNXR24160_i (EC 2.8.1.7), encoded by MetaCyc_GI48_1132_MONOMER.
- L-cysteine zwitterion + a [ThiI sulfur-carrier protein]-L-cysteine <=> a [ThiI sulfur-carrier protein]-S-sulfanylcysteine + L-alanine zwitterion in the intracellular. MNXR49832_i (EC 2.8.1.7), encoded by MetaCyc_GI48_1132_MONOMER.
- a ThiI sulfur-carrier protein + AMP + a thiocarboxy-adenylated-[ThiS-Protein] <=> a [ThiI sulfur-carrier protein]-S-sulfanylcysteine + a carboxy-adenylated-[ThiS sulfur-carrier protein] in the intracellular. MNXR24016_i, no gene assigned.
- H(+) + L-cysteine zwitterion + a sulfur acceptor <=> L-alanine zwitterion + S-sulfanyl-[acceptor] in the intracellular. MNXR62633_i (EC 2.8.1.7), encoded by MetaCyc_GI48_1132_MONOMER.
- H(+) + S-adenosyl-L-homocysteine + 5'-deoxyadenosine + L-methionine zwitterion + an unsulfurated sulfur acceptor + 2-methylthio-N-6-isopentyl adenosine-37 tRNA <=> 2 S-adenosyl-L-methionine + N-6-isopentyl adenosine-37 tRNA + S-sulfanyl-[acceptor] in the intracellular. MNXR49860_i (EC 2.8.1.-), encoded by MetaCyc_GI48_2216_MONOMER or MetaCyc_GI48_3572_MONOMER.
- H(+) + S-adenosyl-L-homocysteine + cobalt-precorrin-7 <=> S-adenosyl-L-methionine + cobalt-precorrin-6B in the intracellular. MNXR17541_i (EC 2.1.1.-), no gene assigned.
- H(+) + cobalt-precorrin-6A + NADPH <=> cobalt-precorrin-6B + NADP(+) in the intracellular. MNXR1262_i, no gene assigned.
- H(+) + NADPH + precorrin-6A <=> NADP(+) + precorrin-6B in the intracellular. MNXR32099_i (EC 1.3.1.54), no gene assigned.
- H(+) + NADPH + a trans-2,trans-4-dienoyl-CoA <=> a trans-2-enoyl-CoA + NADP(+) in the intracellular. MNXR22990_i (EC 1.3.1.34), encoded by MetaCyc_GI48_925_MONOMER or MetaCyc_GI48_2449_MONOMER.
- a cis-3-enoyl-CoA <=> a trans-2-enoyl-CoA in the intracellular. MNXR20332_i (EC 5.3.3.8), encoded by MetaCyc_GI48_3156_MONOMER.
- H2O + a trans-2-enoyl-CoA <=> a (3R)-3-hydroxyacyl-CoA in the intracellular. MNXR22911_i (EC 4.2.1.119), encoded by MetaCyc_GI48_656_MONOMER or MetaCyc_GI48_673_MONOMER or MetaCyc_GI48_1430_MONOMER or MetaCyc_GI48_1601_MONOMER or MetaCyc_GI48_1607_MONOMER or MetaCyc_GI48_1947_MONOMER or MetaCyc_GI48_2528_MONOMER or MetaCyc_GI48_3319_MONOMER or MetaCyc_GI48_3346_MONOMER or MetaCyc_GI48_4755_MONOMER.
- a (3R)-3-hydroxyacyl-CoA <=> a (3S)-3-hydroxyacyl-CoA in the intracellular. MNXR20609_i (EC 5.1.2.3), encoded by MetaCyc_GI48_393_MONOMER.
- H(+) + NADH(2-) + 3-oxo-fatty acyl-CoA(4-) <=> a (3S)-3-hydroxyacyl-CoA + NAD(+) in the intracellular. MNXR61444_i (EC 1.1.1.211, 1.1.1.35), encoded by MetaCyc_GI48_2720_MONOMER or MetaCyc_GI48_393_MONOMER or MetaCyc_GI48_3156_MONOMER.
- H2O + a trans-2-enoyl-CoA <=> a (3S)-3-hydroxyacyl-CoA in the intracellular. MNXR20333_i (EC 4.2.1.17, 4.2.1.74), encoded by MetaCyc_GI48_656_MONOMER or MetaCyc_GI48_673_MONOMER or MetaCyc_GI48_1430_MONOMER or MetaCyc_GI48_1601_MONOMER or MetaCyc_GI48_1607_MONOMER or MetaCyc_GI48_1947_MONOMER or MetaCyc_GI48_2528_MONOMER or MetaCyc_GI48_3319_MONOMER or MetaCyc_GI48_3346_MONOMER or MetaCyc_GI48_4755_MONOMER or MetaCyc_GI48_571_MONOMER or MetaCyc_GI48_657_MONOMER.
- NADH(2-) + 3-ammonio-2-oxopropyl phosphate(1-) + CO(2) <=> 4-(phosphonooxy)-L-threonine + NAD(+) in the intracellular. 4-(phosphonooxy)threonine:NAD oxidoreductase (EC 1.1.1.262), encoded by MetaCyc_GI48_4526_MONOMER.
- H(+) + NADH(2-) + 2-methylbutanal <=> 2-methylbutan-1-ol + NAD(+) in the intracellular. MNXR22908_i (EC 1.1.1.1), encoded by MetaCyc_GI48_817_MONOMER or MetaCyc_GI48_1431_MONOMER or MetaCyc_GI48_3111_MONOMER or MetaCyc_GI48_3853_MONOMER.
- H2O + fatty aldehyde + NAD(+) <=> 2 H(+) + NADH(2-) + a straight chain 2,3,4-saturated fatty acid in the intracellular. MNXR64148_i (EC 1.2.1.-), encoded by MetaCyc_GI48_1451_MONOMER.
- diphosphate(3-) + AMP + a straight chain 2,3,4-saturated fatty acyl CoA <=> CoA + ATP + a straight chain 2,3,4-saturated fatty acid in the intracellular. MNXR64149_i (EC 6.2.1.-), no gene assigned.
- H2O + octanal + NAD(+) <=> 2 H(+) + NADH(2-) + octanoate in the intracellular. MNXR20704_i (EC 1.2.1.3), encoded by MetaCyc_GI48_387_MONOMER or MetaCyc_GI48_1321_MONOMER or MetaCyc_GI48_1885_MONOMER or MetaCyc_GI48_2053_MONOMER or MetaCyc_GI48_3359_MONOMER or MetaCyc_GI48_3862_MONOMER or MetaCyc_GI48_4670_MONOMER or MetaCyc_GI48_1451_MONOMER.
- phytenal: C20H38O + NAD(+) + H2O <=> phytenate: C20H37O2 + NADH(2-) + 2 H(+) in the intracellular. RXN66-479, encoded by MetaCyc_GI48_1451_MONOMER.
- CoA + 4-methyl-2-oxopentanoate + NAD(+) <=> NADH(2-) + CO(2) + isovaleryl-CoA in the intracellular. MNXR61624_i (EC 1.2.1.-), encoded by MetaCyc_GI48_4806_MONOMER.
- H(+) + 3-methyl-2-oxobutanoate + an [apo BCAA dehydrogenase E2 protein] N6-lipoyl-L-lysine <=> an [apo BCAA dehydrogenase E2 protein] N6-S-[2-methylpropanoyl]dihydrolipoyl-L-lysine + CO(2) in the intracellular. MNXR61463_i (EC 1.2.4.4), encoded by MetaCyc_GI48_1582_MONOMER or MetaCyc_GI48_1583_MONOMER.
- isobutyryl-CoA + an [apo BCAA dehydrogenase E2 protein] N6-dihydrolipoyl-L-lysine <=> an [apo BCAA dehydrogenase E2 protein] N6-S-[2-methylpropanoyl]dihydrolipoyl-L-lysine + CoA in the intracellular. MNXR19382_i (EC 2.3.1.168), no gene assigned.
- H(+) + a 2(R)-hydroperoxy fatty acid <=> CO(2) + H2O + fatty aldehyde in the intracellular. MNXR63219_i, no gene assigned.
- H2O + fatty aldehyde + NAD(+) <=> 2 H(+) + NADH(2-) + a 2,3,4-saturated fatty acid in the intracellular. MNXR64144_i (EC 1.2.1.-), no gene assigned.
- diphosphate(3-) + AMP + a 2,3,4-saturated fatty acyl CoA <=> CoA + ATP + a 2,3,4-saturated fatty acid in the intracellular. MNXR61858_i (EC 6.2.1.3), encoded by MetaCyc_GI48_1189_MONOMER or MetaCyc_GI48_3427_MONOMER.
- H2O + a 2,3,4-saturated fatty acyl CoA <=> H(+) + CoA + a 2,3,4-saturated fatty acid in the intracellular. MNXR64197_i (EC 3.1.2.2), no gene assigned.
- H(+) + NADH(2-) + isobutyraldehyde <=> isobutanol + NAD(+) in the intracellular. MNXR22890_i (EC 1.1.1.1), encoded by MetaCyc_GI48_817_MONOMER or MetaCyc_GI48_1431_MONOMER or MetaCyc_GI48_3111_MONOMER or MetaCyc_GI48_3853_MONOMER.
- 2 H(+) + NADH(2-) + (2-trans-6-trans)-farnesoate <=> (2E,6E)-farnesal + H2O + NAD(+) in the intracellular. MNXR62414_i (EC 1.2.1.3), no gene assigned.
- H(+) + NADH(2-) + a trans hexadecenoyl-[acp] <=> a palmitoyl-[acp] + NAD(+) in the intracellular. MNXR23954_i (EC 1.3.1.9), no gene assigned.
- H2O + a palmitoyl-[acp] <=> H(+) + palmitate + holo-[acyl-carrier protein] in the intracellular. MNXR37887_i (EC 3.1.2.14), no gene assigned.
- sn-glycerol 3-phosphate(2-) + acyl-[acyl-carrier protein] <=> 1-acyl-sn-glycerol 3-phosphate + holo-[acyl-carrier protein] in the intracellular. acyl-ACP:sn-glycerol-3-phosphate 1-O-acyltransferase (EC 2.3.1.15), encoded by MetaCyc_GI48_2295_MONOMER or MetaCyc_GI48_4340_MONOMER or MetaCyc_GI48_133_MONOMER.
- a 1,2-diacylglycerol-3-phosphate + holo-[acyl-carrier protein] <=> 1-acyl-sn-glycerol 3-phosphate + a 2,3,4-saturated fatty acyl-[acp] in the intracellular. MNXR63931_i (EC 2.3.1.51), encoded by MetaCyc_GI48_1016_MONOMER.
- a 1,2-diacylglycerol-3-phosphate + holo-[acyl-carrier protein] <=> 1-acyl-sn-glycerol 3-phosphate + acyl-[acyl-carrier protein] in the intracellular. acyl-ACP:1-acyl-sn-glycerol-3-phosphate 2-O-acyltransferase (EC 2.3.1.51), encoded by MetaCyc_GI48_4741_MONOMER or MetaCyc_GI48_1016_MONOMER.
- acyl-[acyl-carrier protein] + a reduced flavodoxin + dioxygen <=> a 7-hydroxy-long-chain acyl-[acp]: + an oxidized flavodoxin + H2O in the intracellular. RXN-13835, no gene assigned.
- a 7-hydroxy-long-chain acyl-[acp]: + a reduced flavodoxin + dioxygen <=> a 7,8-dihydroxy-long-chain acyl-[acp]: + an oxidized flavodoxin + H2O in the intracellular. RXN-13836, no gene assigned.
- H2O + dGTP(3-) + an oxidized flavodoxin <=> a reduced flavodoxin + GTP in the intracellular. MNXR24366_i, no gene assigned.
- H2O + dCTP(3-) + an oxidized flavodoxin <=> a reduced flavodoxin + CTP(3-) in the intracellular. MNXR24363_i, no gene assigned.
- H2O + an oxidized flavodoxin + dUTP(3-) <=> UTP (3-) + a reduced flavodoxin in the intracellular. MNXR24364_i, no gene assigned.
- H2O + dATP + an oxidized flavodoxin <=> ATP + a reduced flavodoxin in the intracellular. MNXR24365_i, no gene assigned.
- diphosphate(3-) + a uridylylated PII protein <=> a PII protein + UTP (3-) in the intracellular. MNXR24870_i (EC 2.7.7.59), encoded by MetaCyc_GI48_1549_MONOMER.
- H(+) + a 1,2-diacylglycerol-3-phosphate + CTP(3-) <=> diphosphate(3-) + a CDP-2,3,4-saturated-diacylglycerol in the intracellular. MNXR63932_i (EC 2.7.7.41), encoded by MetaCyc_GI48_1558_MONOMER.
- 2 H(+) + diphosphate(3-) + AMP + a [tRNAIle2]-2-lysidine34 <=> a [tRNAIle2]-cytidine34 + ATP + L-lysinium(1+) in the intracellular. MNXR63196_i (EC 6.3.4.19), encoded by MetaCyc_GI48_1572_MONOMER.
- H(+) + canavaninosuccinate + diphosphate(3-) + AMP <=> O-ureidohomoserine + ATP + L-aspartate(1-) in the intracellular. MNXR20784_i (EC 6.3.4.5), encoded by MetaCyc_GI48_463_MONOMER.
- ATP + L-aspartate(1-) + cyanophycin primer <=> ADP + phosphate + cyanophycin primer-L-aspartate in the intracellular. MNXR62985_i (EC 6.3.2.29), encoded by MetaCyc_GI48_1871_MONOMER.
- ATP + L-argininium(1+) + cyanophycin primer-L-aspartate <=> ADP + cyanophycin macromolecule + phosphate in the intracellular. MNXR62986_i (EC 6.3.2.30), encoded by MetaCyc_GI48_1871_MONOMER.
- ADP + cyanophycin macromolecule + phosphate <=> [cyanophycin]-L-aspartate + ATP + L-argininium(1+) in the intracellular. MNXR61844_i (EC 6.3.2.30), encoded by MetaCyc_GI48_1871_MONOMER.
- ATP + L-aspartate(1-) + cyanophycin macromolecule <=> [cyanophycin]-L-aspartate + ADP + phosphate in the intracellular. MNXR61843_i (EC 6.3.2.29), encoded by MetaCyc_GI48_1871_MONOMER.
- H(+) + CoA + N(2)-(3-carboxylatopropionyl)-L-arginine(1-) <=> L-argininium(1+) + succinyl-CoA in the intracellular. MNXR61879_i (EC 2.3.1.109), encoded by MetaCyc_GI48_635_MONOMER.
- H(+) + N(2)-succinyl-L-ornithinate(1-) + CoA <=> L-ornithinium(1+) + succinyl-CoA in the intracellular. MNXR63343_i (EC 2.3.1.109), encoded by MetaCyc_GI48_635_MONOMER.
- succinate(2-) + 4-methyl-3-oxoadipyl-CoA <=> 4-methyl-3-oxoadipate + succinyl-CoA in the intracellular. MNXR62144_i (EC 2.8.3.6), encoded by MetaCyc_GI48_3592_MONOMER.
- 3-oxoadipate + succinyl-CoA <=> 3-oxoadipyl-CoA(5-) + succinate(2-) in the intracellular. MNXR61631_i (EC 2.8.3.6), encoded by MetaCyc_GI48_3592_MONOMER.
- CoA + 3-oxoadipyl-CoA(5-) <=> acetyl-CoA(4-) + succinyl-CoA in the intracellular. MNXR63213_i (EC 2.3.1.174), encoded by MetaCyc_GI48_3594_MONOMER.
- H2O + (S)-2,3,4,5-tetrahydrodipicolinate(2-) + succinyl-CoA <=> CoA + L-2-succinylamino-6-oxoheptanedioate(3-) in the intracellular. MNXR64196_i (EC 2.3.1.117), encoded by MetaCyc_GI48_1548_MONOMER or MetaCyc_GI48_4494_MONOMER.
- H(+) + glycine + succinyl-CoA <=> CoA + CO(2) + 5-aminolevulinate in the intracellular. MNXR61836_i (EC 2.3.1.37), encoded by MetaCyc_GI48_120_MONOMER.
- H(+) + (3E)-5-oxopent-3-ene-1,2,5-tricarboxylate <=> CO(2) + 2-oxohept-3-enedioate in the intracellular. MNXR7076_i (EC 4.1.1.68), no gene assigned.
- glycine + a [glycine-cleavage complex H protein] N6-lipoyl-L-lysine <=> a [glycine-cleavage complex H protein] N6-aminomethyldihydrolipoyl-L-lysine + CO(2) in the intracellular. MNXR20389_i (EC 1.4.4.2), encoded by MetaCyc_GI48_1276_MONOMER or MetaCyc_GI48_3846_MONOMER.
- H(+) + pyruvate <=> CO(2) + acetaldehyde in the intracellular. pyruvate carboxy-lyase (acetaldehyde-forming) (EC 4.1.1.1, 4.1.1.7, 4.1.1.72, 4.1.1.74, 4.1.1.82), encoded by MetaCyc_GI48_1007_MONOMER.
- H2O + cobalt-precorrin-5A <=> H(+) + cobalt-precorrin-5B + acetaldehyde in the intracellular. MNXR9226_i (EC 3.7.1.12), no gene assigned.
- 2 H(+) + S-adenosyl-L-homocysteine + cobalt-precorrin-6A <=> S-adenosyl-L-methionine + cobalt-precorrin-5B in the intracellular. MNXR9218_i (EC 2.1.1.195), no gene assigned.
- S-adenosyl-L-homocysteine + cobalt-precorrin-5A <=> S-adenosyl-L-methionine + cobalt-precorrin-4 in the intracellular. MNXR37817_i (EC 2.1.1.133), encoded by MetaCyc_GI48_4229_MONOMER.
- H(+) + S-adenosyl-L-methionine + cobalt-precorrin-3 <=> S-adenosyl-L-homocysteine + cobalt-precorrin-4 in the intracellular. MNXR37816_i (EC 2.1.1.131), no gene assigned.
- H(+) + S-adenosyl-L-homocysteine + cobalt-precorrin-3 <=> S-adenosyl-L-methionine + cobalt-precorrin-2 in the intracellular. MNXR37815_i (EC 2.1.1.151), no gene assigned.
- S-adenosyl-L-homocysteine + a protein c-terminal s-farnesyl-l-cysteine methyl ester <=> S-adenosyl-L-methionine + a protein c-terminal S-farnesyl-L-cysteine in the intracellular. MNXR19339_i (EC 2.1.1.100), encoded by MetaCyc_GI48_255_MONOMER.
- H(+) + S-adenosyl-L-homocysteine + ubiquinol-10 <=> S-adenosyl-L-methionine + 3-demethylubiquinol-10 in the intracellular. MNXR23725_i (EC 2.1.1.64), encoded by MetaCyc_GI48_2330_MONOMER.
- H(+) + S-adenosyl-L-homocysteine + ubiquinol-8 <=> S-adenosyl-L-methionine + 3-demethylubiquinol-8 in the intracellular. MNXR1632_i (EC 2.1.1.64), encoded by MetaCyc_GI48_2329_MONOMER or MetaCyc_GI48_2330_MONOMER.
- H2O + 3-demethylubiquinol-8 + an oxidized electron acceptor <=> 5-methoxy-2-methyl-3-octaprenylhydroquinone + AH2 + dioxygen in the intracellular. MNXR62055_i (EC 1.14.-.-), encoded by MetaCyc_GI48_3568_MONOMER.
- H(+) + 5-methoxy-2-methyl-3-octaprenylhydroquinone + S-adenosyl-L-homocysteine <=> S-adenosyl-L-methionine + 6-methoxy-2-octaprenylhydroquinone in the intracellular. MNXR36762_i (EC 2.1.1.201), encoded by MetaCyc_GI48_294_MONOMER.
- H2O + NADP(+) + 6-methoxy-2-octaprenylhydroquinone <=> H(+) + 2-methoxy-6-(all-trans-octaprenyl)phenol + dioxygen + NADPH in the intracellular. MNXR36761_i (EC 1.14.13.-), encoded by MetaCyc_GI48_1272_MONOMER.
- H(+) + 2-iminoacetate + hydrogen peroxide <=> glycine + dioxygen in the intracellular. MNXR22261_i (EC 1.4.3.19), no gene assigned.
- S-alkyl-L-cysteine + glycine <=> a [Cys-Gly]-S-conjugate + H2O in the intracellular. MNXR36124_i (EC 3.4.11.2), encoded by MetaCyc_GI48_2808_MONOMER.
- H2O + 4-hydroxy-2-nonenal-[Cys-Gly] conjugate <=> glycine + 4-hydroxy-2-nonenal-[L-Cys] conjugate in the intracellular. MNXR63160_i (EC 3.4.11.2), no gene assigned.
- 2-amino-3-hydroxybutanoic acid <=> glycine + acetaldehyde in the intracellular. MNXR63891_i (EC 4.1.2.5), encoded by MetaCyc_GI48_4888_MONOMER.
- 2 H2O + acetaldehyde <=> hydrogen peroxide + ethanol in the intracellular. MNXR1047_i (EC 1.11.1.6), encoded by MetaCyc_GI48_3328_MONOMER or MetaCyc_GI48_1344_MONOMER or MetaCyc_GI48_2441_MONOMER.
- ethanol + phosphate <=> ethyl phosphate(2-) + H2O in the intracellular. MNXR23435_i (EC 3.1.3.1), encoded by MetaCyc_GI48_1758_MONOMER or MetaCyc_GI48_2981_MONOMER or MetaCyc_GI48_3932_MONOMER or MetaCyc_GI48_3933_MONOMER or MetaCyc_GI48_4423_MONOMER or MetaCyc_GI48_1963_MONOMER.
- 4-fluoro-L-threonine zwitterion + acetaldehyde <=> L-threonine zwitterion + fluoroacetaldehyde in the intracellular. fluoroacetaldehyde:L-threonine aldehydetransferase (EC 2.2.1.8), no gene assigned.
- H2O + fluoroacetaldehyde + NAD(+) <=> 2 H(+) + NADH(2-) + fluoroacetate in the intracellular. fluoroacetaldehyde:NAD+ oxidoreductase (EC 1.2.1.69), no gene assigned.
- H(+) + NADH(2-) + a trans dodec-2-enoyl-[acp] <=> a dodecanoyl-[acp] + NAD(+) in the intracellular. MNXR23952_i (EC 1.3.1.9), no gene assigned.
- H(+) + a dodecanoyl-[acp] + malonyl-CoA <=> CoA + CO(2) + a 3-oxo-myristoyl-[acp] in the intracellular. MNXR63796_i (EC 2.3.1.41), encoded by MetaCyc_GI48_4790_MONOMER or MetaCyc_GI48_2153_MONOMER or MetaCyc_GI48_2299_MONOMER or MetaCyc_GI48_3807_MONOMER.
- CO(2) + a 3-oxo-dodecanoyl-[acp] + holo-[acyl-carrier protein] <=> a decanoyl-[acp] + a malonyl-[acp] in the intracellular. MNXR37883_i (EC 2.3.1.41), encoded by MetaCyc_GI48_2153_MONOMER or MetaCyc_GI48_2299_MONOMER or MetaCyc_GI48_3807_MONOMER.
- H(+) + NADH(2-) + a trans-Δ2-decenoyl-[acp] <=> a decanoyl-[acp] + NAD(+) in the intracellular. MNXR23951_i (EC 1.3.1.9), no gene assigned.
- H(+) + a decanoyl-[acp] + malonyl-CoA <=> CoA + CO(2) + a 3-oxo-dodecanoyl-[acp] in the intracellular. MNXR63795_i (EC 2.3.1.41), encoded by MetaCyc_GI48_4790_MONOMER or MetaCyc_GI48_2153_MONOMER or MetaCyc_GI48_2299_MONOMER or MetaCyc_GI48_3807_MONOMER.
- H(+) + NADPH + a 3-oxo-dodecanoyl-[acp] <=> a (R)-3-hydroxydodecanoyl-[acp] + NADP(+) in the intracellular. MNXR23874_i (EC 1.1.1.100), encoded by MetaCyc_GI48_665_MONOMER.
- H2O + a trans dodec-2-enoyl-[acp] <=> a (R)-3-hydroxydodecanoyl-[acp] in the intracellular. MNXR23875_i (EC 4.2.1.59), no gene assigned.
- NADPH + a trans-2,trans-4-dienoyl-CoA <=> NADP(+) + a trans-3-enoyl-CoA in the intracellular. MNXR22202_i (EC 1.3.1.34), encoded by MetaCyc_GI48_925_MONOMER or MetaCyc_GI48_2449_MONOMER.
- H(+) + NADP(+) + a trans-3-enoyl-CoA <=> a 2-trans-4-cis-dienoyl-CoA + NADPH in the intracellular. MNXR22954_i (EC 1.3.1.34), encoded by MetaCyc_GI48_925_MONOMER or MetaCyc_GI48_2449_MONOMER.